Pathway: Lipopolysaccharide biosynthesis - Lysobacter antibioticus 76
KEGG pathway lab00540
Organism: Lysobacter antibioticus 76 (Prokaryotes > Bacteria > other Gammaproteobacteria > Lysobacter)
Genes are placed on KEGG's reference pathway by orthology. The organism may not use every step.
Class: Metabolism > Glycan biosynthesis and metabolism

## KDO2-lipid A biosynthesis, Raetz pathway, LpxL-LpxM type (module M00060, partly present)
1. UDP-N-acetyl-alpha-D-glucosamine => UDP-3-O-(3-hydroxytetradecanoyl)-N-acetylglucosamine. (3R)-3-Hydroxytetradecanoyl-[acyl-carrier protein] + UDP-N-acetyl-alpha-D-glucosamine <=> Acyl-carrier protein + UDP-3-O-(3-hydroxytetradecanoyl)-N-acetylglucosamine (R04567, EC 2.3.1.129). Catalysed by UDP-N-acetylglucosamine acyltransferase: lpxA (LA76x_1911).
2. UDP-3-O-(3-hydroxytetradecanoyl)-N-acetylglucosamine => UDP-3-O-(3-hydroxytetradecanoyl)-D-glucosamine. UDP-3-O-(3-hydroxytetradecanoyl)-N-acetylglucosamine + H2O <=> UDP-3-O-(3-hydroxytetradecanoyl)-D-glucosamine + Acetate (R04587, EC 3.5.1.108). Catalysed by UDP-3-O-[3-hydroxymyristoyl] N-acetylglucosamine deacetylase: lpxC (LA76x_1180).
3. UDP-3-O-(3-hydroxytetradecanoyl)-D-glucosamine => UDP-2,3-bis(3-hydroxytetradecanoyl)glucosamine. UDP-3-O-(3-hydroxytetradecanoyl)-D-glucosamine + (3R)-3-Hydroxytetradecanoyl-[acyl-carrier protein] <=> UDP-2,3-bis(3-hydroxytetradecanoyl)glucosamine + Acyl-carrier protein (R04550, EC 2.3.1.191). Catalysed by UDP-3-O-[3-hydroxymyristoyl] glucosamine N-acyltransferase: lpxD (LA76x_1914).
4. UDP-2,3-bis(3-hydroxytetradecanoyl)glucosamine => Lipid X. UDP-2,3-bis(3-hydroxytetradecanoyl)glucosamine + H2O <=> UMP + Lipid X (R04549, EC 3.6.1.54). Catalysed by UDP-2,3-diacylglucosamine hydrolase: lpxH (LA76x_3831).
5. UDP-2,3-bis(3-hydroxytetradecanoyl)glucosamine + Lipid X => Lipid A disaccharide. UDP-2,3-bis(3-hydroxytetradecanoyl)glucosamine + Lipid X <=> UDP + Lipid A disaccharide (R04606, EC 2.4.1.182). Catalysed by lipid-A-disaccharide synthase: lpxB (LA76x_1909).
6. Lipid A disaccharide => 2,3,2'3'-Tetrakis(3-hydroxytetradecanoyl)-D-glucosaminyl-1,6-beta-D-glucosamine 1,4'-bisphosphate. ATP + Lipid A disaccharide <=> ADP + 2,3,2'3'-Tetrakis(3-hydroxytetradecanoyl)-D-glucosaminyl-1,6-beta-D-glucosamine 1,4'-bisphosphate (R04657, EC 2.7.1.130). Catalysed by tetraacyldisaccharide 4'-kinase: lpxK (LA76x_2208).
7. 2,3,2'3'-Tetrakis(3-hydroxytetradecanoyl)-D-glucosaminyl-1,6-beta-D-glucosamine 1,4'-bisphosphate => 3-Deoxy-D-manno-octulosonyl-lipid IV(A). 2,3,2'3'-Tetrakis(3-hydroxytetradecanoyl)-D-glucosaminyl-1,6-beta-D-glucosamine 1,4'-bisphosphate + CMP-3-deoxy-D-manno-octulosonate <=> 3-Deoxy-D-manno-octulosonyl-lipid IV(A) + CMP (R04658, EC 2.4.99.12). Catalysed by 3-deoxy-D-manno-octulosonic-acid transferase: kdtA (LA76x_4267).
8. 3-Deoxy-D-manno-octulosonyl-lipid IV(A) => KDO2-lipid IVA. 3-Deoxy-D-manno-octulosonyl-lipid IV(A) + CMP-3-deoxy-D-manno-octulosonate <=> KDO2-lipid IVA + CMP (R05074, EC 2.4.99.13). Catalysed by 3-deoxy-D-manno-octulosonic-acid transferase: kdtA.
9. KDO2-lipid IVA => Lauroyl-KDO2-lipid IV(A). Dodecanoyl-[acyl-carrier protein] + KDO2-lipid IVA <=> Lauroyl-KDO2-lipid IV(A) + Acyl-carrier protein (R05146, EC 2.3.1.241). Catalysed by Kdo2-lipid IVA lauroyltransferase/acyltransferase: LA76x_0373, lpxL (LA76x_4269).
10. Lauroyl-KDO2-lipid IV(A) => KDO2-lipid A. Reaction R05075. No gene is listed for this step.

## Further reactions
1-Dephospho-KDO2-lipid A => 1-PEtN-KDO2-lipid A. Phosphatidylethanolamine + 1-Dephospho-KDO2-lipid A <=> Diacylglycerol + 1-PEtN-KDO2-lipid A (R12202, EC 2.7.8.43). Catalysed by lipid A ethanolaminephosphotransferase: LA76x_0316.
4'-Dephosphorylated 1-PEtN-KDO-lipid A => H. pylori KDO-lipid A. 4'-Dephosphorylated 1-PEtN-KDO-lipid A + H2O <=> H. pylori KDO-lipid A + (R)-3-(Tetradecanoyloxy)hexadecanoic acid (R12204, EC 3.1.1.-). Catalysed by lipid A 3-O-deacylase: LA76x_0761.
3-Deoxy-D-manno-octulosonyl-lipid IV(A) => 4-O-Phospho-alpha-Kdo-(2->6)-lipid IVA. 3-Deoxy-D-manno-octulosonyl-lipid IV(A) + ATP <=> 4-O-Phospho-alpha-Kdo-(2->6)-lipid IVA + ADP (R09767, EC 2.7.1.166). Catalysed by 3-deoxy-D-manno-octulosonic acid kinase: LA76x_3535.
KDO2-lipid A => KDO2-lipid A 1-(2-aminoethyl diphosphate). Phosphatidylethanolamine + KDO2-lipid A <=> Diacylglycerol + KDO2-lipid A 1-(2-aminoethyl diphosphate) (R11555, EC 2.7.8.43). Catalysed by lipid A ethanolaminephosphotransferase: LA76x_0316.
KDO2-lipid A 1-(2-aminoethyl diphosphate) => KDO2-lipid A 1,4'-bis(2-aminoethyl diphosphate). Phosphatidylethanolamine + KDO2-lipid A 1-(2-aminoethyl diphosphate) <=> Diacylglycerol + KDO2-lipid A 1,4'-bis(2-aminoethyl diphosphate) (R11557, EC 2.7.8.43). Catalysed by lipid A ethanolaminephosphotransferase: LA76x_0316.
KDO2-lipid A => 3'-O-Deacylated KDO2-lipid A. KDO2-lipid A + H2O <=> 3'-O-Deacylated KDO2-lipid A + (R)-3-(Tetradecanoyloxy)tetradecanoic acid (R12196, EC 3.1.1.-). Catalysed by lipid A 3-O-deacylase: LA76x_0761.
KDO2-lipid A => (S)-2-Hydroxymyristate-modified lipid A. KDO2-lipid A + 2-Oxoglutarate + Oxygen <=> (S)-2-Hydroxymyristate-modified lipid A + Succinate + CO2 (R12210, EC 1.14.11.-). Catalysed by beta-hydroxylase: LA76x_1145.
Octadecanoyl-[acyl-carrier protein] + H. pylori KDO2-lipid IVA <=> Stearoyl-KDO2-lipid IVA + Acyl-carrier protein (R12193, EC 2.3.1.-). Catalysed by Kdo2-lipid IVA lauroyltransferase/acyltransferase: LA76x_0373, lpxL.
3-Deoxy-D-manno-octulosonyl-lipid IV(A) + CMP-3-deoxy-D-manno-octulosonate <=> Di[3-deoxy-D-manno-octulosonyl]-lipid IV(A) + CMP (R06285, EC 2.4.99.13). Catalysed by 3-deoxy-D-manno-octulosonic-acid transferase: kdtA.
